One subsystem of KBase model GCF_000027325.1, a genome-scale metabolic model of Mycoplasmoides genitalium G37: 12 reactions and 2 genes.
The model file names no subsystems; reactions are grouped by the subsystem or pathway that their identifiers have in BiGG, VMH, KEGG or MetaCyc, so a group may be only a fragment of its pathway.

- CoA + apo-ACP <-> Adenosine 3-5-bisphosphate + ACP in the cytosol. CoA:apo-[acyl-carrier-protein] pantetheinephosphotransferase (EC 2.7.8.-, 2.7.8.7), encoded by MG_RS01205. KEGG R01625.
- Adenosine 3-5-bisphosphate + 2 H+ + Phosphopantetheine -> H2O + CoA in the cytosol. acyl carrier protein synthase, mitochondrial, no gene assigned.
- NADPH + H+ + ALCTT -> NADP + 2,3-Dihydroxy-isovalerate in the cytosol. 2,3-Dihydroxy-3-methylbutanoate:NADP+ oxidoreductase (isomerizing) (EC 1.1.1.86), no gene assigned. KEGG R03051.
- 2,3-Dihydroxy-isovalerate -> H2O + 3-Methyl-2-oxobutanoate in the cytosol. 2,3-Dihydroxy-3-methylbutanoate hydro-lyase (EC 4.2.1.9), no gene assigned. KEGG R01209.
- H2O + 3-Methyl-2-oxobutanoate + 5-10-Methylenetetrahydrofolate -> Tetrahydrofolate + 2-Dehydropantoate in the cytosol. 5,10-Methylenetetrahydrofolate:3-methyl-2-oxobutanoate hydroxymethyltransferase (EC 2.1.2.11), no gene assigned. KEGG R01226.
- NADPH + H+ + 2-Dehydropantoate -> NADP + Pantoate in the cytosol. (R)-Pantoate:NADP+ 2-oxidoreductase (EC 1.1.1.169), no gene assigned. KEGG R02472.
- beta-Alanine + Pantoate -> H2O + PAN in the cytosol. Pantothenate amidohydrolase (EC 3.5.1.22), no gene assigned. KEGG R02474.
- ATP + PAN -> ADP + H+ + 4-phosphopantothenate in the cytosol. ATP:pantothenate 4'-phosphotransferase (EC 2.7.1.33), no gene assigned. KEGG R03018.
- ATP + L-Cysteine + 4-phosphopantothenate -> PPi + AMP + 2 H+ + (R)-4'-Phosphopantothenoyl-L-cysteine in the cytosol. (R)-4'-Phosphopantothenate:L-cysteine ligase (EC 6.3.2.5, 6.3.2.51), no gene assigned. KEGG R04230.
- H+ + (R)-4'-Phosphopantothenoyl-L-cysteine -> CO2 + Phosphopantetheine in the cytosol. N-[(R)-4'-Phosphopantothenoyl]-L-cysteine carboxy-lyase (EC 4.1.1.36), no gene assigned. KEGG R03269.
- AMP + 2 H+ + Phosphopantetheine -> H2O + Dephospho-CoA in the cytosol. Dephospho-CoA nucleotidohydrolase (EC 3.6.1.9), no gene assigned. KEGG R03036.
- ATP + Dephospho-CoA -> ADP + CoA + H+ in the cytosol. ATP:dephospho-CoA 3'-phosphotransferase (EC 2.7.1.24), encoded by MG_RS01570. KEGG R00130.

Subsystem: Pantothenate and CoA biosynthesis